Pathway: Metabolic pathways - Secondary endosymbiont of Ctenarytaina eucalypti (part 1 of 3)
KEGG pathway sect01100
Organism: Secondary endosymbiont of Ctenarytaina eucalypti (Prokaryotes > Bacteria > Enterobacteria > unclassified aphid symbionts)
Derived from the reference map by orthology, which does not show that the pathway is active here.
Class: Pathway map

[Fatty acid biosynthesis, elongation (module M00083, complete in this genome)]
Step 1: Acetyl-[acyl-carrier protein] + Malonyl-[acyl-carrier protein] <=> Acetoacetyl-[acp]. Acetyl-[acyl-carrier protein] + Malonyl-[acyl-carrier protein] <=> Acetoacetyl-[acp] + CO2 + Acyl-carrier protein (R04355, EC 2.3.1.41). Catalysed by 3-oxoacyl-[acyl-carrier-protein] synthase I: A359_08670.
Step 2: Acetoacetyl-[acp] <=> (3R)-3-Hydroxybutanoyl-[acyl-carrier protein]. (3R)-3-Hydroxybutanoyl-[acyl-carrier protein] + NADP+ <=> Acetoacetyl-[acp] + NADPH + H+ (R04533, EC 1.1.1.100). Catalysed by 3-oxoacyl-[acyl-carrier protein] reductase: A359_08290.
Step 3: (3R)-3-Hydroxybutanoyl-[acyl-carrier protein] <=> But-2-enoyl-[acyl-carrier protein]. (3R)-3-Hydroxybutanoyl-[acyl-carrier protein] <=> But-2-enoyl-[acyl-carrier protein] + H2O (R04428, EC 4.2.1.59). Catalysed by 3-hydroxyacyl-[acyl-carrier protein] dehydratase / trans-2-decenoyl-[acyl-carrier protein] isomerase: A359_04310; 3-hydroxyacyl-[acyl-carrier-protein] dehydratase: A359_09490.
Step 4: But-2-enoyl-[acyl-carrier protein] <=> Butyryl-[acp]. Butyryl-[acp] + NAD+ <=> But-2-enoyl-[acyl-carrier protein] + NADH + H+ (R04429, EC 1.3.1.9). Catalysed by enoyl-[acyl-carrier protein] reductase I: A359_01930. Alternatively: Butyryl-[acp] + NADP+ <=> But-2-enoyl-[acyl-carrier protein] + NADPH + H+ (R04430, EC 1.3.1.10). Catalysed by enoyl-[acyl-carrier protein] reductase I: A359_01930.
Step 5: Butyryl-[acp] + Malonyl-[acyl-carrier protein] <=> 3-Oxohexanoyl-[acp]. Butyryl-[acp] + Malonyl-[acyl-carrier protein] <=> 3-Oxohexanoyl-[acp] + CO2 + Acyl-carrier protein (R04952, EC 2.3.1.41). Catalysed by 3-oxoacyl-[acyl-carrier-protein] synthase I: A359_08670.
Step 6: 3-Oxohexanoyl-[acp] <=> (3R)-3-Hydroxyhexanoyl-[acyl-carrier protein]. (3R)-3-Hydroxyhexanoyl-[acyl-carrier protein] + NADP+ <=> 3-Oxohexanoyl-[acp] + NADPH + H+ (R04953, EC 1.1.1.100). Catalysed by 3-oxoacyl-[acyl-carrier protein] reductase: A359_08290.
Step 7: (3R)-3-Hydroxyhexanoyl-[acyl-carrier protein] <=> trans-Hex-2-enoyl-[acp]. (3R)-3-Hydroxyhexanoyl-[acyl-carrier protein] <=> trans-Hex-2-enoyl-[acp] + H2O (R04954, EC 4.2.1.59). Catalysed by 3-hydroxyacyl-[acyl-carrier protein] dehydratase / trans-2-decenoyl-[acyl-carrier protein] isomerase: A359_04310; 3-hydroxyacyl-[acyl-carrier-protein] dehydratase: A359_09490.
Step 8: trans-Hex-2-enoyl-[acp] <=> Hexanoyl-[acp]. Hexanoyl-[acp] + NAD+ <=> trans-Hex-2-enoyl-[acp] + NADH + H+ (R04955, EC 1.3.1.9). Catalysed by enoyl-[acyl-carrier protein] reductase I: A359_01930. Alternatively: Hexanoyl-[acp] + NADP+ <=> trans-Hex-2-enoyl-[acp] + NADPH + H+ (R04956, EC 1.3.1.10). Catalysed by enoyl-[acyl-carrier protein] reductase I: A359_01930.
Step 9: Hexanoyl-[acp] + Malonyl-[acyl-carrier protein] <=> 3-Oxooctanoyl-[acp]. Hexanoyl-[acp] + Malonyl-[acyl-carrier protein] <=> 3-Oxooctanoyl-[acp] + CO2 + Acyl-carrier protein (R04957, EC 2.3.1.41). Catalysed by 3-oxoacyl-[acyl-carrier-protein] synthase I: A359_08670.
Step 10: 3-Oxooctanoyl-[acp] <=> (3R)-3-Hydroxyoctanoyl-[acyl-carrier protein]. (3R)-3-Hydroxyoctanoyl-[acyl-carrier protein] + NADP+ <=> 3-Oxooctanoyl-[acp] + NADPH + H+ (R04536, EC 1.1.1.100). Catalysed by 3-oxoacyl-[acyl-carrier protein] reductase: A359_08290.
Step 11: (3R)-3-Hydroxyoctanoyl-[acyl-carrier protein] <=> trans-Oct-2-enoyl-[acp]. (3R)-3-Hydroxyoctanoyl-[acyl-carrier protein] <=> trans-Oct-2-enoyl-[acp] + H2O (R04537, EC 4.2.1.59). Catalysed by 3-hydroxyacyl-[acyl-carrier protein] dehydratase / trans-2-decenoyl-[acyl-carrier protein] isomerase: A359_04310; 3-hydroxyacyl-[acyl-carrier-protein] dehydratase: A359_09490.
Step 12: trans-Oct-2-enoyl-[acp] <=> Octanoyl-[acp]. Octanoyl-[acp] + NAD+ <=> trans-Oct-2-enoyl-[acp] + NADH + H+ (R04958, EC 1.3.1.9). Catalysed by enoyl-[acyl-carrier protein] reductase I: A359_01930. Alternatively: Octanoyl-[acp] + NADP+ <=> trans-Oct-2-enoyl-[acp] + NADPH + H+ (R04959, EC 1.3.1.10). Catalysed by enoyl-[acyl-carrier protein] reductase I: A359_01930.
Step 13: Octanoyl-[acp] + Malonyl-[acyl-carrier protein] <=> 3-Oxodecanoyl-[acp]. Octanoyl-[acp] + Malonyl-[acyl-carrier protein] <=> 3-Oxodecanoyl-[acp] + CO2 + Acyl-carrier protein (R04960, EC 2.3.1.41). Catalysed by 3-oxoacyl-[acyl-carrier-protein] synthase I: A359_08670.
Step 14: 3-Oxodecanoyl-[acp] <=> (3R)-3-Hydroxydecanoyl-[acyl-carrier protein]. (3R)-3-Hydroxydecanoyl-[acyl-carrier protein] + NADP+ <=> 3-Oxodecanoyl-[acp] + NADPH (R04534, EC 1.1.1.100). Catalysed by 3-oxoacyl-[acyl-carrier protein] reductase: A359_08290.
Step 15: (3R)-3-Hydroxydecanoyl-[acyl-carrier protein] <=> trans-Dec-2-enoyl-[acp]. (3R)-3-Hydroxydecanoyl-[acyl-carrier protein] <=> trans-Dec-2-enoyl-[acp] + H2O (R04535, EC 4.2.1.59). Catalysed by 3-hydroxyacyl-[acyl-carrier protein] dehydratase / trans-2-decenoyl-[acyl-carrier protein] isomerase: A359_04310; 3-hydroxyacyl-[acyl-carrier-protein] dehydratase: A359_09490.
Step 16: trans-Dec-2-enoyl-[acp] <=> Decanoyl-[acp]. Decanoyl-[acp] + NAD+ <=> trans-Dec-2-enoyl-[acp] + NADH + H+ (R04961, EC 1.3.1.9). Catalysed by enoyl-[acyl-carrier protein] reductase I: A359_01930. Alternatively: Decanoyl-[acp] + NADP+ <=> trans-Dec-2-enoyl-[acp] + NADPH + H+ (R04962, EC 1.3.1.10). Catalysed by enoyl-[acyl-carrier protein] reductase I: A359_01930.
Step 17: Decanoyl-[acp] + Malonyl-[acyl-carrier protein] <=> 3-Oxododecanoyl-[acp]. Decanoyl-[acp] + Malonyl-[acyl-carrier protein] <=> 3-Oxododecanoyl-[acp] + CO2 + Acyl-carrier protein (R04963, EC 2.3.1.41). Catalysed by 3-oxoacyl-[acyl-carrier-protein] synthase I: A359_08670.
Step 18: 3-Oxododecanoyl-[acp] <=> (3R)-3-Hydroxydodecanoyl-[acyl-carrier protein]. (3R)-3-Hydroxydodecanoyl-[acyl-carrier protein] + NADP+ <=> 3-Oxododecanoyl-[acp] + NADPH + H+ (R04964, EC 1.1.1.100). Catalysed by 3-oxoacyl-[acyl-carrier protein] reductase: A359_08290.
Step 19: (3R)-3-Hydroxydodecanoyl-[acyl-carrier protein] <=> trans-Dodec-2-enoyl-[acp]. (3R)-3-Hydroxydodecanoyl-[acyl-carrier protein] <=> trans-Dodec-2-enoyl-[acp] + H2O (R04965, EC 4.2.1.59). Catalysed by 3-hydroxyacyl-[acyl-carrier protein] dehydratase / trans-2-decenoyl-[acyl-carrier protein] isomerase: A359_04310; 3-hydroxyacyl-[acyl-carrier-protein] dehydratase: A359_09490.
Step 20: trans-Dodec-2-enoyl-[acp] <=> Dodecanoyl-[acyl-carrier protein]. Dodecanoyl-[acyl-carrier protein] + NAD+ <=> trans-Dodec-2-enoyl-[acp] + NADH + H+ (R04724, EC 1.3.1.9). Catalysed by enoyl-[acyl-carrier protein] reductase I: A359_01930. Alternatively: Dodecanoyl-[acyl-carrier protein] + NADP+ <=> trans-Dodec-2-enoyl-[acp] + NADPH + H+ (R04725, EC 1.3.1.10). Catalysed by enoyl-[acyl-carrier protein] reductase I: A359_01930.
Step 21: Dodecanoyl-[acyl-carrier protein] + Malonyl-[acyl-carrier protein] <=> 3-Oxotetradecanoyl-[acp]. Dodecanoyl-[acyl-carrier protein] + Malonyl-[acyl-carrier protein] <=> 3-Oxotetradecanoyl-[acp] + CO2 + Acyl-carrier protein (R04726, EC 2.3.1.41). Catalysed by 3-oxoacyl-[acyl-carrier-protein] synthase I: A359_08670.
Step 22: 3-Oxotetradecanoyl-[acp] <=> (3R)-3-Hydroxytetradecanoyl-[acyl-carrier protein]. (3R)-3-Hydroxytetradecanoyl-[acyl-carrier protein] + NADP+ <=> 3-Oxotetradecanoyl-[acp] + NADPH + H+ (R04566, EC 1.1.1.100). Catalysed by 3-oxoacyl-[acyl-carrier protein] reductase: A359_08290.
Step 23: (3R)-3-Hydroxytetradecanoyl-[acyl-carrier protein] <=> trans-Tetradec-2-enoyl-[acp]. (3R)-3-Hydroxytetradecanoyl-[acyl-carrier protein] <=> trans-Tetradec-2-enoyl-[acp] + H2O (R04568, EC 4.2.1.59). Catalysed by 3-hydroxyacyl-[acyl-carrier protein] dehydratase / trans-2-decenoyl-[acyl-carrier protein] isomerase: A359_04310; 3-hydroxyacyl-[acyl-carrier-protein] dehydratase: A359_09490.
Step 24: trans-Tetradec-2-enoyl-[acp] <=> Tetradecanoyl-[acp]. Tetradecanoyl-[acp] + NAD+ <=> trans-Tetradec-2-enoyl-[acp] + NADH + H+ (R04966, EC 1.3.1.9). Catalysed by enoyl-[acyl-carrier protein] reductase I: A359_01930. Alternatively: Tetradecanoyl-[acp] + NADP+ <=> trans-Tetradec-2-enoyl-[acp] + NADPH + H+ (R04967, EC 1.3.1.10). Catalysed by enoyl-[acyl-carrier protein] reductase I: A359_01930.
Step 25: Tetradecanoyl-[acp] + Malonyl-[acyl-carrier protein] <=> 3-Oxohexadecanoyl-[acp]. Tetradecanoyl-[acp] + Malonyl-[acyl-carrier protein] <=> 3-Oxohexadecanoyl-[acp] + CO2 + Acyl-carrier protein (R04968, EC 2.3.1.41). Catalysed by 3-oxoacyl-[acyl-carrier-protein] synthase I: A359_08670.
Step 26: 3-Oxohexadecanoyl-[acp] <=> (3R)-3-Hydroxypalmitoyl-[acyl-carrier protein]. (3R)-3-Hydroxypalmitoyl-[acyl-carrier protein] + NADP+ <=> 3-Oxohexadecanoyl-[acp] + NADPH + H+ (R04543, EC 1.1.1.100). Catalysed by 3-oxoacyl-[acyl-carrier protein] reductase: A359_08290.
Step 27: (3R)-3-Hydroxypalmitoyl-[acyl-carrier protein] <=> trans-Hexadec-2-enoyl-[acp]. (3R)-3-Hydroxypalmitoyl-[acyl-carrier protein] <=> trans-Hexadec-2-enoyl-[acp] + H2O (R04544, EC 4.2.1.59). Catalysed by 3-hydroxyacyl-[acyl-carrier protein] dehydratase / trans-2-decenoyl-[acyl-carrier protein] isomerase: A359_04310; 3-hydroxyacyl-[acyl-carrier-protein] dehydratase: A359_09490.
Step 28: trans-Hexadec-2-enoyl-[acp] <=> Hexadecanoyl-[acp]. Hexadecanoyl-[acp] + NAD+ <=> trans-Hexadec-2-enoyl-[acp] + NADH + H+ (R04969, EC 1.3.1.9). Catalysed by enoyl-[acyl-carrier protein] reductase I: A359_01930. Alternatively: Hexadecanoyl-[acp] + NADP+ <=> trans-Hexadec-2-enoyl-[acp] + NADPH + H+ (R04970, EC 1.3.1.10). Catalysed by enoyl-[acyl-carrier protein] reductase I: A359_01930.

[Pentose phosphate pathway (Pentose phosphate cycle) (module M00004, complete in this genome)]
Step 1: beta-D-Glucose 6-phosphate <=> D-Glucono-1,5-lactone 6-phosphate. beta-D-Glucose 6-phosphate + NADP+ <=> D-Glucono-1,5-lactone 6-phosphate + NADPH + H+ (R02736, EC 1.1.1.363, 1.1.1.49). Catalysed by glucose-6-phosphate 1-dehydrogenase: A359_07860. Alternatively: beta-D-Glucose 6-phosphate + NAD+ <=> D-Glucono-1,5-lactone 6-phosphate + NADH + H+ (R10907, EC 1.1.1.363). Catalysed by glucose-6-phosphate 1-dehydrogenase: A359_07860.
Step 2: D-Glucono-1,5-lactone 6-phosphate <=> 6-Phospho-D-gluconate. D-Glucono-1,5-lactone 6-phosphate + H2O <=> 6-Phospho-D-gluconate (R02035, EC 3.1.1.31). Catalysed by 6-phosphogluconolactonase: A359_01740.
Step 3: 6-Phospho-D-gluconate <=> D-Ribulose 5-phosphate. 6-Phospho-D-gluconate + NADP+ <=> D-Ribulose 5-phosphate + CO2 + NADPH + H+ (R01528, EC 1.1.1.44). Catalysed by 6-phosphogluconate dehydrogenase: A359_02330. Alternatively: 6-Phospho-D-gluconate + NAD+ <=> D-Ribulose 5-phosphate + CO2 + NADH + H+ (R10221, EC 1.1.1.343). Catalysed by 6-phosphogluconate dehydrogenase: A359_02330.
Step 4: D-Ribulose 5-phosphate <=> D-Xylulose 5-phosphate (R01529, EC 5.1.3.1). Catalysed by ribulose-phosphate 3-epimerase: A359_07700.
Step 5: From the product of step 3: D-Ribulose 5-phosphate <=> D-Ribose 5-phosphate. D-Ribose 5-phosphate <=> D-Ribulose 5-phosphate (R01056, EC 5.3.1.6). Catalysed by ribose 5-phosphate isomerase A: A359_04290.
Step 6: D-Ribose 5-phosphate + D-Xylulose 5-phosphate <=> Sedoheptulose 7-phosphate + D-Glyceraldehyde 3-phosphate. Sedoheptulose 7-phosphate + D-Glyceraldehyde 3-phosphate <=> D-Ribose 5-phosphate + D-Xylulose 5-phosphate (R01641, EC 2.2.1.1). Catalysed by transketolase: A359_03860.
Step 7: Sedoheptulose 7-phosphate + D-Glyceraldehyde 3-phosphate <=> D-Erythrose 4-phosphate + D-Fructose 6-phosphate (R08575, EC 2.2.1.2). Catalysed by transaldolase: A359_03870.
Step 8: D-Erythrose 4-phosphate + D-Xylulose 5-phosphate <=> D-Fructose 6-phosphate + D-Glyceraldehyde 3-phosphate. D-Fructose 6-phosphate + D-Glyceraldehyde 3-phosphate <=> D-Erythrose 4-phosphate + D-Xylulose 5-phosphate (R01067, EC 2.2.1.1). Catalysed by transketolase: A359_03860.
Step 9: D-Fructose 6-phosphate <=> alpha-D-Glucose 6-phosphate. alpha-D-Glucose 6-phosphate <=> D-Fructose 6-phosphate (R13199, EC 5.3.1.9). Catalysed by glucose-6-phosphate isomerase: A359_05610.
Step 10: alpha-D-Glucose 6-phosphate <=> beta-D-Glucose 6-phosphate (R02739, EC 5.3.1.9). Catalysed by glucose-6-phosphate isomerase: A359_05610.

[De novo purine biosynthesis, PRPP + glutamine => IMP (module M00048, complete in this genome)]
Step 1: 5-Phospho-alpha-D-ribose 1-diphosphate + L-Glutamine <=> 5-Phosphoribosylamine. 5-Phosphoribosylamine + Diphosphate + L-Glutamate <=> L-Glutamine + 5-Phospho-alpha-D-ribose 1-diphosphate + H2O (R01072, EC 2.4.2.14). Catalysed by amidophosphoribosyltransferase: A359_06160.
Step 2: 5-Phosphoribosylamine <=> 5'-Phosphoribosylglycinamide. ATP + 5-Phosphoribosylamine + Glycine <=> ADP + Orthophosphate + 5'-Phosphoribosylglycinamide (R04144, EC 6.3.4.13). Catalysed by phosphoribosylamine---glycine ligase: A359_04680.
Step 3: 5'-Phosphoribosylglycinamide <=> 5'-Phosphoribosyl-N-formylglycinamide. Formate + ATP + 5'-Phosphoribosylglycinamide <=> ADP + Orthophosphate + 5'-Phosphoribosyl-N-formylglycinamide (R06974, EC 6.3.1.21). Catalysed by phosphoribosylglycinamide formyltransferase 2: A359_02410.
Step 4: 5'-Phosphoribosyl-N-formylglycinamide <=> 2-(Formamido)-N1-(5'-phosphoribosyl)acetamidine. ATP + 5'-Phosphoribosyl-N-formylglycinamide + L-Glutamine + H2O <=> ADP + Orthophosphate + 2-(Formamido)-N1-(5'-phosphoribosyl)acetamidine + L-Glutamate (R04463, EC 6.3.5.3). Catalysed by phosphoribosylformylglycinamidine synthase: A359_00870.
Step 5: 2-(Formamido)-N1-(5'-phosphoribosyl)acetamidine <=> Aminoimidazole ribotide. ATP + 2-(Formamido)-N1-(5'-phosphoribosyl)acetamidine <=> ADP + Orthophosphate + Aminoimidazole ribotide (R04208, EC 6.3.3.1). Catalysed by phosphoribosylformylglycinamidine cyclo-ligase: A359_02960.
Step 6: Aminoimidazole ribotide <=> 5-Carboxyamino-1-(5-phospho-D-ribosyl)imidazole. ATP + Aminoimidazole ribotide + HCO3- <=> ADP + Orthophosphate + 5-Carboxyamino-1-(5-phospho-D-ribosyl)imidazole (R07404, EC 6.3.4.18). Catalysed by 5-(carboxyamino)imidazole ribonucleotide synthase: A359_06300.
Step 7: 5-Carboxyamino-1-(5-phospho-D-ribosyl)imidazole <=> 1-(5-Phospho-D-ribosyl)-5-amino-4-imidazolecarboxylate (R07405, EC 5.4.99.18). Catalysed by 5-(carboxyamino)imidazole ribonucleotide mutase: A359_06290.
Step 8: 1-(5-Phospho-D-ribosyl)-5-amino-4-imidazolecarboxylate <=> 1-(5'-Phosphoribosyl)-5-amino-4-(N-succinocarboxamide)-imidazole. ATP + 1-(5-Phospho-D-ribosyl)-5-amino-4-imidazolecarboxylate + L-Aspartate <=> ADP + Orthophosphate + 1-(5'-Phosphoribosyl)-5-amino-4-(N-succinocarboxamide)-imidazole (R04591, EC 6.3.2.6). Catalysed by phosphoribosylaminoimidazole-succinocarboxamide synthase: A359_06560.
Step 9: 1-(5'-Phosphoribosyl)-5-amino-4-(N-succinocarboxamide)-imidazole <=> 1-(5'-Phosphoribosyl)-5-amino-4-imidazolecarboxamide. 1-(5'-Phosphoribosyl)-5-amino-4-(N-succinocarboxamide)-imidazole <=> Fumarate + 1-(5'-Phosphoribosyl)-5-amino-4-imidazolecarboxamide (R04559, EC 4.3.2.2). Catalysed by adenylosuccinate lyase: A359_01170.
Step 10: 1-(5'-Phosphoribosyl)-5-amino-4-imidazolecarboxamide <=> 1-(5'-Phosphoribosyl)-5-formamido-4-imidazolecarboxamide. 10-Formyltetrahydrofolate + 1-(5'-Phosphoribosyl)-5-amino-4-imidazolecarboxamide <=> Tetrahydrofolate + 1-(5'-Phosphoribosyl)-5-formamido-4-imidazolecarboxamide (R04560, EC 2.1.2.3). Catalysed by phosphoribosylaminoimidazolecarboxamide formyltransferase / IMP cyclohydrolase: A359_04670.
Step 11: 1-(5'-Phosphoribosyl)-5-formamido-4-imidazolecarboxamide <=> IMP. IMP + H2O <=> 1-(5'-Phosphoribosyl)-5-formamido-4-imidazolecarboxamide (R01127, EC 3.5.4.10). Catalysed by phosphoribosylaminoimidazolecarboxamide formyltransferase / IMP cyclohydrolase: A359_04670.

[Glycolysis (Embden-Meyerhof pathway), glucose => pyruvate (module M00001, complete in this genome)]
Step 1: alpha-D-Glucose <=> alpha-D-Glucose 6-phosphate. ATP + alpha-D-Glucose <=> ADP + alpha-D-Glucose 6-phosphate (R01786, EC 2.7.1.2). Catalysed by glucokinase: A359_09060.
Step 2: alpha-D-Glucose 6-phosphate <=> D-Fructose 6-phosphate. Reaction R13199 (A359_05610), as in step 9 of module M00004.
Step 3: D-Fructose 6-phosphate <=> D-Fructose 1,6-bisphosphate. ATP + D-Fructose 6-phosphate <=> ADP + D-Fructose 1,6-bisphosphate (R00756, EC 2.7.1.11). Catalysed by 6-phosphofructokinase 1: A359_09560.
Step 4: D-Fructose 1,6-bisphosphate <=> Glycerone phosphate + D-Glyceraldehyde 3-phosphate (R01068, EC 4.1.2.13). Catalysed by fructose-bisphosphate aldolase, class II: A359_06570.
Step 5: Glycerone phosphate <=> D-Glyceraldehyde 3-phosphate. D-Glyceraldehyde 3-phosphate <=> Glycerone phosphate (R01015, EC 5.3.1.1). Catalysed by triosephosphate isomerase (TIM): A359_07110.
Step 6: D-Glyceraldehyde 3-phosphate <=> 3-Phospho-D-glyceroyl phosphate. D-Glyceraldehyde 3-phosphate + Orthophosphate + NAD+ <=> 3-Phospho-D-glyceroyl phosphate + NADH + H+ (R01061, EC 1.2.1.12). Catalysed by glyceraldehyde 3-phosphate dehydrogenase (phosphorylating): A359_04540.
Step 7: 3-Phospho-D-glyceroyl phosphate <=> 3-Phospho-D-glycerate. ATP + 3-Phospho-D-glycerate <=> ADP + 3-Phospho-D-glyceroyl phosphate (R01512, EC 2.7.2.3). Catalysed by phosphoglycerate kinase: A359_06580.
Step 8: 3-Phospho-D-glycerate <=> 2-Phospho-D-glycerate. 2-Phospho-D-glycerate <=> 3-Phospho-D-glycerate (R01518, EC 5.4.2.11). Catalysed by 2,3-bisphosphoglycerate-dependent phosphoglycerate mutase: A359_02480.
Step 9: 2-Phospho-D-glycerate <=> Phosphoenolpyruvate. 2-Phospho-D-glycerate <=> Phosphoenolpyruvate + H2O (R00658, EC 4.2.1.11). Catalysed by enolase 1/2/3: A359_01540.
Step 10: Phosphoenolpyruvate <=> Pyruvate. ATP + Pyruvate <=> ADP + Phosphoenolpyruvate (R00200, EC 2.7.1.40). Catalysed by pyruvate kinase: A359_07850.

[Riboflavin biosynthesis, plants and bacteria, GTP => riboflavin/FMN/FAD (module M00125, complete in this genome)]
Step 1: GTP <=> 2,5-Diamino-6-(5-phospho-D-ribosylamino)pyrimidin-4(3H)-one. GTP + 4 H2O <=> Formate + 2,5-Diamino-6-(5-phospho-D-ribosylamino)pyrimidin-4(3H)-one + 2 Orthophosphate (R00425, EC 3.5.4.25). Catalysed by GTP cyclohydrolase II: A359_02300.
Step 2: 2,5-Diamino-6-(5-phospho-D-ribosylamino)pyrimidin-4(3H)-one <=> 5-Amino-6-(5'-phosphoribosylamino)uracil. 2,5-Diamino-6-(5-phospho-D-ribosylamino)pyrimidin-4(3H)-one + H2O <=> 5-Amino-6-(5'-phosphoribosylamino)uracil + Ammonia (R03459, EC 3.5.4.26). Catalysed by diaminohydroxyphosphoribosylaminopyrimidine deaminase / 5-amino-6-(5-phosphoribosylamino)uracil reductase: A359_00280.
Step 3: 5-Amino-6-(5'-phosphoribosylamino)uracil <=> 5-Amino-6-(5'-phospho-D-ribitylamino)uracil. 5-Amino-6-(5'-phospho-D-ribitylamino)uracil + NADP+ <=> 5-Amino-6-(5'-phosphoribosylamino)uracil + NADPH + H+ (R03458, EC 1.1.1.193). Catalysed by diaminohydroxyphosphoribosylaminopyrimidine deaminase / 5-amino-6-(5-phosphoribosylamino)uracil reductase: A359_00280.
Step 4: 5-Amino-6-(5'-phospho-D-ribitylamino)uracil <=> 5-Amino-6-(1-D-ribitylamino)uracil. 5-Amino-6-(5'-phospho-D-ribitylamino)uracil + H2O <=> 5-Amino-6-(1-D-ribitylamino)uracil + Orthophosphate (R07280, EC 3.1.3.104). Catalysed by FMN hydrolase / 5-amino-6-(5-phospho-D-ribitylamino)uracil phosphatase: A359_01420.
Step 5: New starting compound: D-Ribulose 5-phosphate <=> L-3,4-Dihydroxybutan-2-one 4-phosphate. D-Ribulose 5-phosphate <=> L-3,4-Dihydroxybutan-2-one 4-phosphate + Formate (R07281, EC 4.1.99.12). Catalysed by 3,4-dihydroxy 2-butanone 4-phosphate synthase: A359_02580.
Step 6: 5-Amino-6-(1-D-ribitylamino)uracil + L-3,4-Dihydroxybutan-2-one 4-phosphate <=> 6,7-Dimethyl-8-(D-ribityl)lumazine. 5-Amino-6-(1-D-ribitylamino)uracil + L-3,4-Dihydroxybutan-2-one 4-phosphate <=> 6,7-Dimethyl-8-(D-ribityl)lumazine + 2 H2O + Orthophosphate (R04457, EC 2.5.1.78). Catalysed by 6,7-dimethyl-8-ribityllumazine synthase: A359_00270.
Step 7: 6,7-Dimethyl-8-(D-ribityl)lumazine <=> Riboflavin. 2 6,7-Dimethyl-8-(D-ribityl)lumazine <=> Riboflavin + 5-Amino-6-(1-D-ribitylamino)uracil (R00066, EC 2.5.1.9). Catalysed by riboflavin synthase: A359_02570.
Step 8: Riboflavin <=> FMN. ATP + Riboflavin <=> ADP + FMN (R00549, EC 2.7.1.26). Catalysed by riboflavin kinase / FMN adenylyltransferase: A359_05410.
Step 9: FMN <=> FAD. ATP + FMN <=> Diphosphate + FAD (R00161, EC 2.7.7.2). Catalysed by riboflavin kinase / FMN adenylyltransferase: A359_05410.

[PreQ1 biosynthesis, GTP => 7-Aminomethyl-7-deazaguanine (module M00988, complete in this genome)]
Step 1: GTP <=> Formamidopyrimidine nucleoside triphosphate. GTP + H2O <=> Formamidopyrimidine nucleoside triphosphate (R00428, EC 3.5.4.16). Catalysed by GTP cyclohydrolase IA: A359_02150.
Step 2: Formamidopyrimidine nucleoside triphosphate <=> 2,5-Diaminopyrimidine nucleoside triphosphate. Formamidopyrimidine nucleoside triphosphate + H2O <=> 2,5-Diaminopyrimidine nucleoside triphosphate + Formate (R05046, EC 3.5.4.16). Catalysed by GTP cyclohydrolase IA: A359_02150.
Step 3: 2,5-Diaminopyrimidine nucleoside triphosphate <=> 2,5-Diamino-6-(5'-triphosphoryl-3',4'-trihydroxy-2'-oxopentyl)-amino-4-oxopyrimidine (R05048, EC 3.5.4.16). Catalysed by GTP cyclohydrolase IA: A359_02150.
Step 4: 2,5-Diamino-6-(5'-triphosphoryl-3',4'-trihydroxy-2'-oxopentyl)-amino-4-oxopyrimidine <=> 7,8-Dihydroneopterin 3'-triphosphate. 7,8-Dihydroneopterin 3'-triphosphate + H2O <=> 2,5-Diamino-6-(5'-triphosphoryl-3',4'-trihydroxy-2'-oxopentyl)-amino-4-oxopyrimidine (R04639, EC 3.5.4.16). Catalysed by GTP cyclohydrolase IA: A359_02150.
Step 5: 7,8-Dihydroneopterin 3'-triphosphate <=> 6-Carboxy-5,6,7,8-tetrahydropterin. 7,8-Dihydroneopterin 3'-triphosphate + H2O <=> 6-Carboxy-5,6,7,8-tetrahydropterin + Acetaldehyde + Triphosphate (R09959, EC 4.1.2.50). Catalysed by 6-pyruvoyltetrahydropterin/6-carboxytetrahydropterin synthase: A359_01520.
Step 6: 6-Carboxy-5,6,7,8-tetrahydropterin <=> 7-Carboxy-7-carbaguanine. 6-Carboxy-5,6,7,8-tetrahydropterin <=> 7-Carboxy-7-carbaguanine + Ammonia (R10002, EC 4.3.99.3). Catalysed by 7-carboxy-7-deazaguanine synthase: A359_01530.
Step 7: 7-Carboxy-7-carbaguanine <=> 7-Cyano-7-carbaguanine. 2 ATP + Ammonia + 7-Carboxy-7-carbaguanine <=> 2 AMP + 2 Diphosphate + 7-Cyano-7-carbaguanine (R09978, EC 6.3.4.20). Catalysed by 7-cyano-7-deazaguanine synthase: A359_06960.
Step 8: 7-Cyano-7-carbaguanine <=> 7-Aminomethyl-7-carbaguanine. 7-Aminomethyl-7-carbaguanine + 2 NADP+ <=> 7-Cyano-7-carbaguanine + 2 NADPH + 2 H+ (R07605, EC 1.7.1.13). Catalysed by 7-cyano-7-deazaguanine reductase: A359_08150.

[UDP-MurNAc biosynthesis, Fru-6P => UDP-MurNAc (module M00995, complete in this genome)]
Step 1: D-Fructose 6-phosphate <=> D-Glucosamine 6-phosphate. L-Glutamine + D-Fructose 6-phosphate <=> L-Glutamate + D-Glucosamine 6-phosphate (R00768, EC 2.6.1.16). Catalysed by glutamine---fructose-6-phosphate transaminase (isomerizing): A359_06520.
Step 2: D-Glucosamine 6-phosphate <=> alpha-D-Glucosamine 1-phosphate. alpha-D-Glucosamine 1-phosphate <=> D-Glucosamine 6-phosphate (R02060, EC 5.4.2.10). Catalysed by phosphoglucosamine mutase: A359_04920.
Step 3: alpha-D-Glucosamine 1-phosphate <=> N-Acetyl-alpha-D-glucosamine 1-phosphate. Acetyl-CoA + alpha-D-Glucosamine 1-phosphate <=> CoA + N-Acetyl-alpha-D-glucosamine 1-phosphate (R05332, EC 2.3.1.157). Catalysed by bifunctional UDP-N-acetylglucosamine pyrophosphorylase / glucosamine-1-phosphate N-acetyltransferase: A359_06510.
Step 4: N-Acetyl-alpha-D-glucosamine 1-phosphate <=> UDP-N-acetyl-alpha-D-glucosamine. UTP + N-Acetyl-alpha-D-glucosamine 1-phosphate <=> Diphosphate + UDP-N-acetyl-alpha-D-glucosamine (R00416, EC 2.7.7.23). Catalysed by bifunctional UDP-N-acetylglucosamine pyrophosphorylase / glucosamine-1-phosphate N-acetyltransferase: A359_06510.
Step 5: UDP-N-acetyl-alpha-D-glucosamine <=> UDP-N-acetyl-3-(1-carboxyvinyl)-D-glucosamine. Phosphoenolpyruvate + UDP-N-acetyl-alpha-D-glucosamine <=> UDP-N-acetyl-3-(1-carboxyvinyl)-D-glucosamine + Orthophosphate (R00660, EC 2.5.1.7). Catalysed by UDP-N-acetylglucosamine 1-carboxyvinyltransferase: A359_08850.
Step 6: UDP-N-acetyl-3-(1-carboxyvinyl)-D-glucosamine <=> UDP-N-acetylmuramate. UDP-N-acetylmuramate + NAD+ <=> UDP-N-acetyl-3-(1-carboxyvinyl)-D-glucosamine + NADH + H+ (R03191, EC 1.3.1.98). Catalysed by UDP-N-acetylmuramate dehydrogenase: A359_00810. Alternatively: UDP-N-acetylmuramate + NADP+ <=> UDP-N-acetyl-3-(1-carboxyvinyl)-D-glucosamine + NADPH + H+ (R03192, EC 1.3.1.98). Catalysed by UDP-N-acetylmuramate dehydrogenase: A359_00810.

[De novo pyrimidine biosynthesis, glutamine (+ PRPP) => UMP (module M00051, complete in this genome)]
Step 1: L-Glutamine <=> Carbamoyl phosphate. 2 ATP + L-Glutamine + HCO3- + H2O <=> 2 ADP + Orthophosphate + L-Glutamate + Carbamoyl phosphate (R00575, EC 6.3.5.5). Catalysed by carbamoyl-phosphate synthase large subunit: A359_05550; carbamoyl-phosphate synthase small subunit: A359_05560.
Step 2: Carbamoyl phosphate <=> N-Carbamoyl-L-aspartate. Carbamoyl phosphate + L-Aspartate <=> Orthophosphate + N-Carbamoyl-L-aspartate (R01397, EC 2.1.3.2). Catalysed by aspartate carbamoyltransferase catalytic subunit: A359_05030; aspartate carbamoyltransferase regulatory subunit: A359_05020.
Step 3: N-Carbamoyl-L-aspartate <=> (S)-Dihydroorotate. (S)-Dihydroorotate + H2O <=> N-Carbamoyl-L-aspartate (R01993, EC 3.5.2.3). Catalysed by dihydroorotase: A359_07880.
Step 4: (S)-Dihydroorotate <=> Orotate. (S)-Dihydroorotate + Quinone <=> Orotate + Hydroquinone (R01868, EC 1.3.5.2). Catalysed by dihydroorotate dehydrogenase: A359_04000.
Step 5: Orotate + 5-Phospho-alpha-D-ribose 1-diphosphate <=> Orotidine 5'-phosphate. Orotidine 5'-phosphate + Diphosphate <=> Orotate + 5-Phospho-alpha-D-ribose 1-diphosphate (R01870, EC 2.4.2.10). Catalysed by orotate phosphoribosyltransferase: A359_05210.
Step 6: Orotidine 5'-phosphate <=> UMP. Orotidine 5'-phosphate <=> UMP + CO2 (R00965, EC 4.1.1.23). Catalysed by orotidine-5'-phosphate decarboxylase: A359_01970.

[Und-P-alpha-L-Ara4N biosynthesis, UDP-Glc => UDP-L-Ara4FN => Und-P-alpha-L-Ara4N (module M00761, complete in this genome)]
Step 1: UDP-glucose <=> UDP-glucuronate. UDP-glucose + H2O + 2 NAD+ <=> UDP-glucuronate + 2 NADH + 2 H+ (R00286, EC 1.1.1.22). Catalysed by UDPglucose 6-dehydrogenase: A359_01780.
Step 2: UDP-glucuronate <=> UDP-L-Ara4O. UDP-glucuronate + NAD+ <=> UDP-L-Ara4O + CO2 + NADH + H+ (R07658, EC 1.1.1.305). Catalysed by UDP-4-amino-4-deoxy-L-arabinose formyltransferase / UDP-glucuronic acid dehydrogenase (UDP-4-keto-hexauronic acid decarboxylating): A359_07480.
Step 3: UDP-L-Ara4O <=> UDP-L-Ara4N. UDP-L-Ara4O + L-Glutamate <=> UDP-L-Ara4N + 2-Oxoglutarate (R07659, EC 2.6.1.87). Catalysed by UDP-4-amino-4-deoxy-L-arabinose-oxoglutarate aminotransferase: A359_07460.
Step 4: UDP-L-Ara4N <=> UDP-L-Ara4FN. 10-Formyltetrahydrofolate + UDP-L-Ara4N <=> Tetrahydrofolate + UDP-L-Ara4FN (R07660, EC 2.1.2.13). Catalysed by UDP-4-amino-4-deoxy-L-arabinose formyltransferase / UDP-glucuronic acid dehydrogenase (UDP-4-keto-hexauronic acid decarboxylating): A359_07480.
Step 5: UDP-L-Ara4FN <=> Undecaprenyl phosphate alpha-L-Ara4FN. UDP-L-Ara4FN + di-trans,poly-cis-Undecaprenyl phosphate <=> Undecaprenyl phosphate alpha-L-Ara4FN + UDP (R07661, EC 2.4.2.53). Catalysed by undecaprenyl-phosphate 4-deoxy-4-formamido-L-arabinose transferase: A359_07470.
Step 6: Undecaprenyl phosphate alpha-L-Ara4FN <=> Undecaprenyl phosphate alpha-L-Ara4N. Undecaprenyl phosphate alpha-L-Ara4FN + H2O <=> Undecaprenyl phosphate alpha-L-Ara4N + Formate (R07662, EC 3.5.1.-). Catalysed by undecaprenyl phosphate-alpha-L-ara4FN deformylase: A359_07490.

[ADP-LDmanHep biosynthesis, sedoheptulose-7P => ADP-LDmanHep (module M00064, complete in this genome)]
Step 1: Sedoheptulose 7-phosphate <=> D-glycero-beta-D-manno-Heptose 7-phosphate (R05645, EC 5.3.1.28). Catalysed by D-sedoheptulose 7-phosphate isomerase: A359_01680.
Step 2: D-glycero-beta-D-manno-Heptose 7-phosphate <=> D-glycero-beta-D-manno-Heptose 1,7-bisphosphate. ATP + D-glycero-beta-D-manno-Heptose 7-phosphate <=> ADP + D-glycero-beta-D-manno-Heptose 1,7-bisphosphate (R05646, EC 2.7.1.167). Catalysed by D-beta-D-heptose 7-phosphate kinase / D-beta-D-heptose 1-phosphate adenosyltransferase: A359_02600.
Step 3: D-glycero-beta-D-manno-Heptose 1,7-bisphosphate <=> D-glycero-beta-D-manno-Heptose 1-phosphate. D-glycero-beta-D-manno-Heptose 1,7-bisphosphate + H2O <=> D-glycero-beta-D-manno-Heptose 1-phosphate + Orthophosphate (R05647, EC 3.1.3.82). Catalysed by D-glycero-D-manno-heptose 1,7-bisphosphate phosphatase: A359_07060.
Step 4: D-glycero-beta-D-manno-Heptose 1-phosphate <=> ADP-D-glycero-beta-D-manno-heptose. ATP + D-glycero-beta-D-manno-Heptose 1-phosphate <=> Diphosphate + ADP-D-glycero-beta-D-manno-heptose (R05644, EC 2.7.7.70). Catalysed by D-beta-D-heptose 7-phosphate kinase / D-beta-D-heptose 1-phosphate adenosyltransferase: A359_02600.
Step 5: ADP-D-glycero-beta-D-manno-heptose <=> ADP-L-glycero-beta-D-manno-heptose (R05176, EC 5.1.3.20). Catalysed by ADP-L-glycero-D-manno-heptose 6-epimerase: A359_07430.

[Coenzyme A biosynthesis, pantothenate => CoA (module M00120, complete in this genome)]
Step 1: Pantothenate <=> D-4'-Phosphopantothenate. ATP + Pantothenate <=> ADP + D-4'-Phosphopantothenate (R03018, EC 2.7.1.33). Catalysed by type I pantothenate kinase: A359_02660.
Step 2: D-4'-Phosphopantothenate <=> (R)-4'-Phosphopantothenoyl-L-cysteine. CTP + D-4'-Phosphopantothenate + L-Cysteine <=> CMP + Diphosphate + (R)-4'-Phosphopantothenoyl-L-cysteine (R04231, EC 6.3.2.5). Catalysed by phosphopantothenoylcysteine decarboxylase / phosphopantothenate---cysteine ligase: A359_05240.
Step 3: (R)-4'-Phosphopantothenoyl-L-cysteine <=> Pantetheine 4'-phosphate. (R)-4'-Phosphopantothenoyl-L-cysteine <=> Pantetheine 4'-phosphate + CO2 (R03269, EC 4.1.1.36). Catalysed by phosphopantothenoylcysteine decarboxylase / phosphopantothenate---cysteine ligase: A359_05240.
Step 4: Pantetheine 4'-phosphate <=> Dephospho-CoA. ATP + Pantetheine 4'-phosphate <=> Diphosphate + Dephospho-CoA (R03035, EC 2.7.7.3). Catalysed by pantetheine-phosphate adenylyltransferase: A359_04260.
Step 5: Dephospho-CoA <=> CoA. ATP + Dephospho-CoA <=> ADP + CoA (R00130, EC 2.7.1.24). Catalysed by dephospho-CoA kinase: A359_03440.

[Assimilatory sulfate reduction, sulfate => H2S (module M00176, complete in this genome)]
Step 1: Sulfate <=> Adenylyl sulfate. ATP + Sulfate <=> Diphosphate + Adenylyl sulfate (R00529, EC 2.7.7.4). Catalysed by sulfate adenylyltransferase subunit 1: A359_01460; sulfate adenylyltransferase subunit 2: A359_01470.
Step 2: Adenylyl sulfate <=> 3'-Phosphoadenylyl sulfate. ATP + Adenylyl sulfate <=> ADP + 3'-Phosphoadenylyl sulfate (R00509, EC 2.7.1.25). Catalysed by adenylylsulfate kinase: A359_01450.
Step 3: 3'-Phosphoadenylyl sulfate <=> Sulfite. Thioredoxin + 3'-Phosphoadenylyl sulfate <=> Thioredoxin disulfide + Sulfite + Adenosine 3',5'-bisphosphate (R02021, EC 1.8.4.8). Catalysed by phosphoadenosine phosphosulfate reductase: A359_01490.
Step 4: Sulfite <=> Hydrogen sulfide. Hydrogen sulfide + 3 NADP+ + 3 H2O <=> Sulfite + 3 NADPH + 3 H+ (R00858, EC 1.8.1.2). Catalysed by sulfite reductase (NADPH) flavoprotein alpha-component: A359_01510; sulfite reductase (NADPH) hemoprotein beta-component: A359_01500.

[Fatty acid biosynthesis, initiation (module M00082, complete in this genome)]
Step 1: Acetyl-CoA <=> Malonyl-CoA. ATP + Acetyl-CoA + HCO3- <=> ADP + Orthophosphate + Malonyl-CoA (R00742, EC 6.4.1.2). Catalysed by acetyl-CoA carboxylase, biotin carboxylase subunit: A359_00550; acetyl-CoA carboxylase carboxyl transferase subunit alpha: A359_09530; acetyl-CoA carboxylase carboxyl transferase subunit beta: A359_06130; acetyl-CoA carboxylase biotin carboxyl carrier protein: A359_00540.
Step 2: Malonyl-CoA <=> Malonyl-[acyl-carrier protein]. Malonyl-CoA + Acyl-carrier protein <=> CoA + Malonyl-[acyl-carrier protein] (R01626, EC 2.3.1.39). Catalysed by [acyl-carrier-protein] S-malonyltransferase: A359_08300.
Step 3: From the substrate of step 1: Acetyl-CoA <=> Acetyl-[acyl-carrier protein]. Reaction R01624. No gene is listed for this step.
Step 4: Acetyl-[acyl-carrier protein] + Malonyl-[acyl-carrier protein] <=> Acetoacetyl-[acp]. Reaction R04355 (A359_08670), as in step 1 of module M00083.
* Alternative to steps 3-4: Acetyl-CoA + Malonyl-[acyl-carrier protein] <=> Acetoacetyl-[acp]. Acetyl-CoA + Malonyl-[acyl-carrier protein] <=> Acetoacetyl-[acp] + CoA + CO2 (R10707, EC 2.3.1.180). Catalysed by 3-oxoacyl-[acyl-carrier-protein] synthase III: A359_08310.

[Lipoic acid biosynthesis, plants and bacteria, octanoyl-ACP => dihydrolipoyl-E2/H (module M00881, complete in this genome)]
Step 1: Octanoyl-[acp] <=> [Lipoyl-carrier protein E2]-N6-octanoyl-L-lysine. Octanoyl-[acp] + Lipoyl-carrier protein E2 <=> [Lipoyl-carrier protein E2]-N6-octanoyl-L-lysine + Acyl-carrier protein (R12427, EC 2.3.1.181). Catalysed by lipoyl(octanoyl) transferase: A359_02850.
Step 2: [Lipoyl-carrier protein E2]-N6-octanoyl-L-lysine <=> Enzyme N6-(dihydrolipoyl)lysine. [Lipoyl-carrier protein E2]-N6-octanoyl-L-lysine + [Fe-S] cluster scaffold protein carrying a [4Fe-4S]2+ cluster + 2 S-Adenosyl-L-methionine + 2 Reduced [2Fe-2S] ferredoxin + 8 H+ <=> Enzyme N6-(dihydrolipoyl)lysine + [Fe-S] cluster scaffold protein + 2 Hydrogen sulfide + 4 Fe2+ + 2 L-Methionine + 2 5'-Deoxyadenosine + 2 Oxidized [2Fe-2S] ferredoxin (R12423, EC 2.8.1.8). Catalysed by lipoyl synthase: A359_02860.
Step 3: From the substrate of step 1: Octanoyl-[acp] <=> [Glycine cleavage system H]-N6-octanoyl-L-lysine. Octanoyl-[acp] + Glycine cleavage system H <=> [Glycine cleavage system H]-N6-octanoyl-L-lysine + Acyl-carrier protein (R12428, EC 2.3.1.181). Catalysed by lipoyl(octanoyl) transferase: A359_02850.
Step 4: [Glycine cleavage system H]-N6-octanoyl-L-lysine <=> Dihydrolipoylprotein. [Glycine cleavage system H]-N6-octanoyl-L-lysine + [Fe-S] cluster scaffold protein carrying a [4Fe-4S]2+ cluster + 2 S-Adenosyl-L-methionine + 2 Reduced [2Fe-2S] ferredoxin + 8 H+ <=> Dihydrolipoylprotein + [Fe-S] cluster scaffold protein + 2 Hydrogen sulfide + 4 Fe2+ + 2 L-Methionine + 2 5'-Deoxyadenosine + 2 Oxidized [2Fe-2S] ferredoxin (R12424, EC 2.8.1.8). Catalysed by lipoyl synthase: A359_02860.

[UDP-Glc biosynthesis, Glc => UDP-Glc (module M00549, complete in this genome)]
Step 1: alpha-D-Glucose <=> alpha-D-Glucose 6-phosphate. Reaction R01786 (A359_09060), as in step 1 of module M00001.
Step 2: alpha-D-Glucose 6-phosphate <=> D-Glucose 1-phosphate. D-Glucose 1-phosphate <=> alpha-D-Glucose 6-phosphate (R00959, EC 5.4.2.2). Catalysed by phosphoglucomutase: A359_03060.
Step 3: D-Glucose 1-phosphate <=> UDP-glucose. UTP + D-Glucose 1-phosphate <=> Diphosphate + UDP-glucose (R00289, EC 2.7.7.9). Catalysed by UTP--glucose-1-phosphate uridylyltransferase: A359_01770.

[Phosphatidylethanolamine (PE) biosynthesis, PA => PS => PE (module M00093, complete in this genome)]
Step 1: Phosphatidate <=> CDP-diacylglycerol. CTP + Phosphatidate <=> Diphosphate + CDP-diacylglycerol (R01799, EC 2.7.7.41). Catalysed by phosphatidate cytidylyltransferase: A359_09440.
